Organism: Saccharomyces cerevisiae
Category: Metabolic

Description
The biosynthesis of cardiolipin (CL) begins in the endoplasmic reticulum. Glycerone phosphate interacts with an NADPH resulting in the release of NADP and glycerol 3-phosphate. Glycerol 3-phosphate reacts with glycerol-3-phosphate O-acyltransferase resulting in the release of 1-acyl-sn-glycerol 3-phosphate (lysophosphatidic acid or LysoPA). The resulting compound reacts with an acyl-CoA via lysophosphatidate acyltransferase, resulting in the release of a phosphatidic acid (PA or 1,2-diacyl-sn-glycerol 3-phosphate). Phosphatidic acid is transported to the mitochondrial outer membrane. Once in, it gets transported into the mitochondrial inner membrane. The phosphatidic acid reacts with cytidine triphosphate through a phosphatidate cytidyltransferase resulting in the release of a CDP-diacylglycerol (CDP-DG). The resulting compound reacts with a glycerol 3-phosphate through a CDP-diacylglycerol-glycerol-3-phosphate 3-phosphatidyltransferase resulting in the release of cytidine monophosphate and phosphatidylglycerophosphate (PGP). PGP reacts with phosphatidylglycerophosphatase GEP4 resulting in the release of phosphatidylglycerol (PG). PG reacts with a CDP-DG through a cardiolipin synthase resulting in the release of CL and cytidine monophosphate. Cardiolipin remodelling begins with the removal of an acyl chain to form 1-monolysocardiolipin (1-MLCL) via the lipase Cld1p. This is followed by the enzyme Taz1p transferring an acyl chain from a phospholipid (e.g. phosphatidylcholine) to reform cardiolipin.

Proteins
Glycerol-3-phosphate O-acyltransferase 2 (GPT2, P36148); Glycerol-3-phosphate O-acyltransferase 1 (SCT1, P32784); acyl-CoA:lyso-phospholipid acyltransferase (ALE1, Q08548); Probable 1-acyl-sn-glycerol-3-phosphate acyltransferase (SLC1, P33333); Lipase 4 (TGL4, P36165); Lysophosphatidic acid:oleoyl-CoA acyltransferase 1 (LOA1, Q06508); Lipase 5 (TGL5, Q12043); CDP-diacylglycerol--glycerol-3-phosphate 3-phosphatidyltransferase (PGS1, P25578); Phosphatidate cytidylyltransferase, mitochondrial (TAM41, P53230); Phosphatidylglycerophosphatase GEP4, mitochondrial (GEP4, P38812); Protein UPS1, mitochondrial (UPS1, Q05776); Mitochondrial distribution and morphology protein 34 (MDM34, P53083); Phosphatidate cytidylyltransferase (CDS1, P38221); Mitochondrial distribution and morphology protein 35 (MDM35, O60200); Maintenance of mitochondrial morphology protein 1 (MMM1, P41800); Mitochondrial distribution and morphology protein 10 (MDM10, P18409); Mitochondrial distribution and morphology protein 12 (MDM12, Q92328); Cardiolipin synthase (CMP-forming) (CRD1, Q07560); lipase Cldp1 (CENPK1137D_3078, N1P9W4); transacylase Taz1p (CENPK1137D_1833, N1NWI7)

Metabolites
(2E)-Hexadecenoyl-CoA; 1-MLCL(0:0/14:0/14:0/28:0); 1-palmitoylglycerol 3-phosphate; 2-MLCL(14:0/14:0/28:0/0:0); CDP-DG(12:0/14:0); CDP-DG(14:0/28:0); CL(12:0/14:0/14:0/28:0); Coenzyme A; Cytidine monophosphate; Cytidine triphosphate; Glycerol 3-phosphate; Glycerone phosphate; Hydrogen Ion; NADP; NADPH; PA(12:0/14:0); PG(16:0/16:0); PGP(16:0/16:0); Palmityl-CoA; Phosphate; Pyrophosphate; Water

Reactions
1. Hydrogen Ion + Glycerone phosphate + NADPH => NADP + Glycerol 3-phosphate
2. (2E)-Hexadecenoyl-CoA + Glycerol 3-phosphate => Coenzyme A + 1-palmitoylglycerol 3-phosphate; enzyme: Glycerol-3-phosphate O-acyltransferase (GPT2, SCT1)
3. Palmityl-CoA + 1-palmitoylglycerol 3-phosphate => Coenzyme A + PA(12:0/14:0); enzyme: oleoyl-CoA: lysophosphatidate acyltransferase (LOA1, ALE1, TGL4, SLC1, TGL5)
4. Transport: PA(12:0/14:0) [Mitochondrial Outer Membrane] => PA(12:0/14:0) [Inner Membrane]; transporter: Ups1/Mdm35p heterodimer (UPS1, MDM35)
5. Transport: PA(12:0/14:0) [Endoplasmic Reticulum] => PA(12:0/14:0) [Mitochondrial Outer Membrane]; transporter: ERMES COMPLEX (MMM1, MDM12, MDM10, MDM34)
6. Cytidine triphosphate + Hydrogen Ion + PA(12:0/14:0) => CDP-DG(12:0/14:0) + Pyrophosphate; enzyme: Phosphatidate cytidylyltransferase (CDS1, TAM41); EC 2.7.7.41
7. CDP-DG(12:0/14:0) + Glycerol 3-phosphate => Cytidine monophosphate + PGP(16:0/16:0) + Hydrogen Ion; enzyme: CDP-diacylglycerol--glycerol-3-phosphate 3-phosphatidyltransferase (PGS1); EC 2.7.8.5
8. Water + PGP(16:0/16:0) => PG(16:0/16:0) + Phosphate; enzyme: Phosphatidylglycerophosphatase GEP4, mitochondrial (GEP4); EC 3.1.3.27
9. PG(16:0/16:0) + CDP-DG(14:0/28:0) => Cytidine monophosphate + Hydrogen Ion + CL(12:0/14:0/14:0/28:0); enzyme: Cardiolipin synthase (CMP-forming) (CRD1); EC 2.7.8.41
10. CL(12:0/14:0/14:0/28:0) => CL(12:0/14:0/14:0/28:0) (the change is not specified)
11. CL(12:0/14:0/14:0/28:0) => 1-MLCL(0:0/14:0/14:0/28:0); enzyme: lipase Cldp1 (CENPK1137D_3078)
12. 1-MLCL(0:0/14:0/14:0/28:0) => 2-MLCL(14:0/14:0/28:0/0:0)
13. 2-MLCL(14:0/14:0/28:0/0:0) => 2-MLCL(14:0/14:0/28:0/0:0) (the change is not specified)
14. 2-MLCL(14:0/14:0/28:0/0:0) => CL(12:0/14:0/14:0/28:0); enzyme: transacylase Taz1p (CENPK1137D_1833)

Pathway: Cardiolipin Biosynthesis CL(12:0/14:0/14:0/28:0) (SMP0005333, PW006131)